# Phenylalanine, tyrosine and tryptophan biosynthesis - Bacillus subtilis XF-1
KEGG pathway bsx00400
Organism: Bacillus subtilis XF-1 (Prokaryotes > Bacteria > Bacilli > Bacillus)
Derived from the reference map by orthology, which does not show that the pathway is active here.
Class: Metabolism > Amino acid metabolism

Shikimate pathway, phosphoenolpyruvate + erythrose-4P => chorismate (module M00022, complete in this genome)
1) Phosphoenolpyruvate + D-Erythrose 4-phosphate => 2-Dehydro-3-deoxy-D-arabino-heptonate 7-phosphate. Phosphoenolpyruvate + D-Erythrose 4-phosphate + H2O <=> 2-Dehydro-3-deoxy-D-arabino-heptonate 7-phosphate + Orthophosphate (R01826, EC 2.5.1.54). Catalysed by 3-deoxy-7-phosphoheptulonate synthase / chorismate mutase: aroA (C663_2823).
2) 2-Dehydro-3-deoxy-D-arabino-heptonate 7-phosphate => 3-Dehydroquinate. 2-Dehydro-3-deoxy-D-arabino-heptonate 7-phosphate <=> 3-Dehydroquinate + Orthophosphate (R03083, EC 4.2.3.4). Catalysed by 3-dehydroquinate synthase: aroB (C663_2143).
3) 3-Dehydroquinate <=> 3-Dehydroshikimate. 3-Dehydroquinate <=> 3-Dehydroshikimate + H2O (R03084, EC 4.2.1.10). Catalysed by 3-dehydroquinate dehydratase I: aroC (C663_2185); 3-dehydroquinate dehydratase II: aroQ (C663_2330).
4) 3-Dehydroshikimate <=> Shikimate. Shikimate + NADP+ <=> 3-Dehydroshikimate + NADPH + H+ (R02413, EC 1.1.1.25). Catalysed by shikimate dehydrogenase: aroD (C663_2450).
5) Shikimate => Shikimate 3-phosphate. ATP + Shikimate <=> ADP + Shikimate 3-phosphate (R02412, EC 2.7.1.71). Catalysed by shikimate kinase: aroK (C663_0305).
6) Shikimate 3-phosphate <=> 5-O-(1-Carboxyvinyl)-3-phosphoshikimate. Phosphoenolpyruvate + Shikimate 3-phosphate <=> Orthophosphate + 5-O-(1-Carboxyvinyl)-3-phosphoshikimate (R03460, EC 2.5.1.19). Catalysed by 3-phosphoshikimate 1-carboxyvinyltransferase: aroE (C663_2133).
7) 5-O-(1-Carboxyvinyl)-3-phosphoshikimate => Chorismate. 5-O-(1-Carboxyvinyl)-3-phosphoshikimate <=> Chorismate + Orthophosphate (R01714, EC 4.2.3.5). Catalysed by chorismate synthase: aroF (C663_2144).

Tryptophan biosynthesis, chorismate => tryptophan (module M00023, partly present)
1) Chorismate => Anthranilate. Chorismate + Ammonia <=> Anthranilate + Pyruvate + H2O (R00985, EC 4.1.3.27). Catalysed by anthranilate synthase component I: trpE (C663_2141). Alternatively: Chorismate + L-Glutamine <=> Anthranilate + Pyruvate + L-Glutamate (R00986, EC 4.1.3.27). Catalysed by anthranilate synthase component I: trpE.
2) Anthranilate <=> N-(5-Phospho-D-ribosyl)anthranilate. N-(5-Phospho-D-ribosyl)anthranilate + Diphosphate <=> Anthranilate + 5-Phospho-alpha-D-ribose 1-diphosphate (R01073, EC 2.4.2.18). Catalysed by anthranilate phosphoribosyltransferase: trpD (C663_2140).
3) N-(5-Phospho-D-ribosyl)anthranilate <=> 1-(2-Carboxyphenylamino)-1-deoxy-D-ribulose 5-phosphate (R03509, EC 5.3.1.24). Catalysed by phosphoribosylanthranilate isomerase: trpF (C663_2138).
4) 1-(2-Carboxyphenylamino)-1-deoxy-D-ribulose 5-phosphate <=> Indoleglycerol phosphate. 1-(2-Carboxyphenylamino)-1-deoxy-D-ribulose 5-phosphate <=> Indoleglycerol phosphate + CO2 + H2O (R03508, EC 4.1.1.48). Catalysed by indole-3-glycerol phosphate synthase: trpC (C663_2139).
5) Indoleglycerol phosphate <=> L-Tryptophan. L-Serine + Indoleglycerol phosphate <=> L-Tryptophan + D-Glyceraldehyde 3-phosphate + H2O (R02722, EC 4.2.1.20). Catalysed by tryptophan synthase alpha chain: trpA (C663_2136); tryptophan synthase beta chain: trpB (C663_2137).

Phenylalanine biosynthesis, chorismate => phenylpyruvate => phenylalanine (module M00024, partly present)
1) Chorismate <=> Prephenate (R01715, EC 5.4.99.5). Catalysed by chorismate mutase: aroH (C663_2142); chorismate mutase: C663_2632; 3-deoxy-7-phosphoheptulonate synthase / chorismate mutase: aroA.
2) Prephenate => Phenylpyruvate. Prephenate <=> Phenylpyruvate + H2O + CO2 (R01373, EC 4.2.1.51). Catalysed by prephenate dehydratase: pheA (C663_2631).
3) Phenylpyruvate <=> L-Phenylalanine. L-Phenylalanine + 2-Oxoglutarate <=> Phenylpyruvate + L-Glutamate (R00694, EC 2.6.1.1, 2.6.1.9). Catalysed by aspartate aminotransferase: aspB (C663_2110); histidinol-phosphate aminotransferase: hisC (C663_2135); aspartate aminotransferase: yhdR (C663_0981).

Tyrosine biosynthesis, chorismate => HPP => tyrosine (module M00025, partly present)
1) Chorismate <=> Prephenate. Reaction R01715 (aroH, C663_2632, aroA), as in step 1 of module M00024.
2) Prephenate <=> 3-(4-Hydroxyphenyl)pyruvate. Prephenate + NAD+ <=> 3-(4-Hydroxyphenyl)pyruvate + CO2 + NADH + H+ (R01728, EC 1.3.1.12). Catalysed by prephenate dehydrogenase: tyrA (C663_2134).
3) 3-(4-Hydroxyphenyl)pyruvate <=> L-Tyrosine. L-Tyrosine + 2-Oxoglutarate <=> 3-(4-Hydroxyphenyl)pyruvate + L-Glutamate (R00734, EC 2.6.1.1, 2.6.1.9). Catalysed by aspartate aminotransferase: aspB; histidinol-phosphate aminotransferase: hisC; aspartate aminotransferase: yhdR.

Further reactions
  L-Arogenate => L-Phenylalanine. L-Arogenate <=> L-Phenylalanine + H2O + CO2 (R00691, EC 4.2.1.51). Catalysed by prephenate dehydratase: pheA.
  Indoleglycerol phosphate <=> Indole. Indoleglycerol phosphate <=> Indole + D-Glyceraldehyde 3-phosphate (R02340, EC 4.2.1.20). Catalysed by tryptophan synthase alpha chain: trpA; tryptophan synthase beta chain: trpB.
  Indole => L-Tryptophan. L-Serine + Indole <=> L-Tryptophan + H2O (R00674, EC 4.2.1.20). Catalysed by tryptophan synthase alpha chain: trpA; tryptophan synthase beta chain: trpB.

Modules complete in this genome
  Shikimate pathway, phosphoenolpyruvate + erythrose-4P => chorismate (M00022)
